Path2Models BMID000000141248: Polyketide sugar unit biosynthesis
Organism: Methanoregula boonei (strain 6A8)
4 reactions and 10 genes.
The model assigns no subsystems; reactions are grouped by the KEGG pathway of their KEGG reaction, so a group may be only a fragment of its pathway. Arrows are two-way because the pipeline did not curate directions.

1. dTDP-6-deoxy-L-talose:NADP+ 4-oxidoreductase (MNXR19172_i), EC 1.1.1.133, 1.1.1.134
   H(+) + dTDP-4-dehydro-6-deoxy-L-mannose(2-) + NADPH ⇌ NADP(+) + dTDP-6-deoxy-beta-L-mannose  (intracellular)
   Genes: rfbD or MetaCyc_GH2T_1780_MONOMER

2. dTDP-4-dehydro-6-deoxy-D-glucose 3,5-epimerase (MNXR20325_i), EC 5.1.3.13
   dTDP-4-dehydro-6-deoxy-L-mannose(2-) ⇌ dTDP-4-dehydro-6-deoxy-alpha-D-glucose  (intracellular)
   Genes: rfbC or MetaCyc_GH2T_1781_MONOMER

3. dTDPglucose 4,6-hydro-lyase (MNXR5009_i), EC 4.2.1.46
   H2O + dTDP-4-dehydro-6-deoxy-alpha-D-glucose ⇌ dTDP-alpha-D-glucose  (intracellular)
   Genes: rfbB or MBOO_RS09185 or MetaCyc_GH2T_1779_MONOMER

4. dTTP:alpha-D-glucose-1-phosphate thymidylyltransferase (MNXR31449_i), EC 2.7.7.24, 2.7.7.33
   H(+) + diphosphate(3-) + dTDP-alpha-D-glucose ⇌ H(+) + dTTP(3-) + alpha-D-glucose 1-phosphate(2-)  (intracellular)
   Genes: glmU or rfbA or MetaCyc_GH2T_1782_MONOMER

Genes: rfbD, MetaCyc_GH2T_1780_MONOMER, rfbC, MetaCyc_GH2T_1781_MONOMER, rfbB, MBOO_RS09185, MetaCyc_GH2T_1779_MONOMER, glmU, rfbA, MetaCyc_GH2T_1782_MONOMER